One subsystem of Leptolyngbya_sp.O-77 (paromita98/RECONSTRUCTION-OF-GENOME-SCALE-METABOLIC-MODEL), a genome-scale metabolic model of an organism or community that the file does not name: 3 reactions and 2 genes.

1. Isopentenyl-diphosphate delta3-delta2-isomerase, EC 5.3.3.2
   Isopentenyldiphosphate ⇌ DMAPP  (cytosol)
   Genes: NZ_AP017367_1_1048203_1049228

2. (R)-Mevalonate:NADP+ oxidoreductase (CoA acylating), EC 1.1.1.34
   2 H+ + 2 NADPH + HMG-CoA → 2 NADP + CoA + Mevalonic acid  (cytosol)
   Genes: NZ_AP017367_1_4398980_4399909

3. Isopentenyl phosphate isomerase, EC 5.3.3.2
   Isopentenyl phosphate ⇌ DMAP  (cytosol)
   Genes: NZ_AP017367_1_1048203_1049228

Subsystem: isoprene biosynthesis II (engineered)